# Two-component system - Clostridium botulinum E3
KEGG pathway cbt02020
Organism: Clostridium botulinum E3 (Prokaryotes > Bacteria > Clostridia > Clostridium)
Projected from a reference pathway through KEGG orthologs, so not all of it need apply to this organism.
Class: Environmental Information Processing > Signal transduction

[Interactions and regulation (reference wiring, genes placed by orthology)]
- Orthophosphate is linked to CLH_1147 [phoR]/CLH_2391 [phoR] (relation type not given).
- CLH_1147 [phoR]/CLH_2391 [phoR] activates phoP group (phoP, CLH_0369 [phoB1], CLH_1146 [phoB1], CLH_1422 [phoB1], CLH_2761 [phoB1]) by phosphorylation.
- Potassium cation activates CLH_0918 [kdpD].
- CLH_0918 [kdpD] activates CLH_0919 [kdpE] by phosphorylation.
- CLH_0919 [kdpE] induces expression of kdpA, kdpB and kdpC.
- CLH_0090 [atoC] induces expression of CLH_1917 [atoD], CLH_1916 [atoA], CLH_1364 [atoE] and CLH_0482 [ACAT].
- Bacitracin is linked to the complex of CLH_2845 [braE] + CLH_2846 [braD] (relation type not given).
- rpoN induces expression of CLH_0375 [pilA]/CLH_3053 [pilA].
- CLH_0072 [ciaH] inhibits CLH_0071 [ciaR].
- CLH_0071 [ciaR] induces expression of CLH_0071 [ciaR] and CLH_0072 [ciaH].
- The complex of cheA + CLH_0045 [mcp] group (CLH_0045 [mcp], CLH_0628 [mcp], CLH_0697 [mcp], CLH_0953 [mcp], CLH_1004 [mcp], CLH_1607 [mcp], CLH_1610 [mcp], CLH_1655 [mcp], CLH_1795 [mcp], CLH_1876 [mcp], CLH_1997 [mcp], CLH_2362 [mcp], CLH_2415 [mcp], CLH_2421 [mcp], CLH_2567 [mcp], CLH_2746 [mcp], CLH_2786 [mcp], CLH_2898 [mcp], CLH_2919 [mcp], CLH_2954 [mcp], CLH_2955 [mcp], CLH_2971 [mcp], CLH_3030 [mcp], CLH_3044 [mcp]) + cheW/CLH_0769 [cheW] activates cheY, CLH_0764 [cheB] and CLH_1474 [cheV] by phosphorylation.
- CLH_0764 [cheB] inhibits CLH_0045 [mcp] group by demethylation.
- cheR activates CLH_0045 [mcp] group by methylation.
- CLH_2007 [nisK] activates CLH_2008 [nisR] by phosphorylation.
- CLH_2008 [nisR] induces expression of CLH_2007 [nisK], CLH_2008 [nisR], CLH_2011 [nisF], CLH_2010 [nisE] and CLH_2009 [nisG].
- CLH_1355 [agrD] is linked to CLH_0710 [agrC] via AIP-1/AIP-2/AIP-3.
- CLH_0772 [flgM] inhibits CLH_0829 [fliA].
- CLH_2845 [braE] activates CLH_2847 [braS].
- CLH_2847 [braS] activates CLH_2848 [braR] by phosphorylation.
- CLH_2848 [braR] induces expression of CLH_2846 [braD], CLH_2845 [braE], CLH_1056 [bceA] and CLH_1055 [bceB].

[Genes]
- CLH_1147: sensor histidine kinase [K07636; EC 2.7.13.3]
- CLH_2391: sensor histidine kinase [K07636; EC 2.7.13.3]
- CLH_0369: alkaline phosphatase synthesis transcriptional regulatory proteinphoP [K07658]
- phoP (CLH_1064): alkaline phosphatase synthesis transcriptional regulatory protein PhoP [K07658]
- CLH_1146: alkaline phosphatase synthesis transcriptional regulatory proteinphoP [K07658]
- CLH_1422: two-component response regulator [K07658]
- CLH_2761: response regulator [K07658]
- CLH_1148: periplasmic phosphate-binding protein [K02040]
- CLH_0448: trypsin domain protein [K04771; EC 3.4.21.107]
- CLH_0784: flagellin [K02406]
- CLH_0786: flagellin [K02406]
- CLH_0803: flagellin [K02406]
- CLH_3179: flagellin [K02406]
- CLH_0829: RNA polymerase sigma-D factor [K02405]
- motA (CLH_0818): chemotaxis protein MotA [K02556]
- CLH_3304: putative chemotaxis protein MotA [K02556]
- CLH_0918: sensor protein KdpD [K07646; EC 2.7.13.3]
- CLH_0919: KDP operon transcriptional regulatory protein KdpE [K07667]
- kdpA (CLH_0915): K+-transporting ATPase, A subunit [K01546]
- kdpB (CLH_0916): K+-transporting ATPase, B subunit [K01547; EC 7.2.2.6]
- kdpC (CLH_0917): K+-transporting ATPase, C subunit [K01548]
- CLH_2298: transcriptional regulatory protein ResD [K07775]
- dnaA (CLH_0001): chromosomal replication initiator protein DnaA [K02313]
- CLH_1056: bacitracin export ATP-binding protein BceA [K11631]
- CLH_1055: ABC transporter, permease component [K11632]
- CLH_2845: ABC-type antimicrobial peptide transport system, permease component [K19084]
- CLH_2846: bacitracin export ATP-binding protein BceA [K19083]
- CLH_2847: integral membrane sensor signal transduction histidine kinase [K19081; EC 2.7.13.3]
- CLH_2848: two component transcriptional regulator, winged helix family [K19082]
- CLH_0648: putative D-alanine-activating enzyme [K03367; EC 6.1.1.13]
- CLH_0649: protein DltB [K03739]
- dltC (CLH_0650): D-alanine--poly(phosphoribitol) ligase, subunit 2 [K14188; EC 6.1.1.13]
- CLH_0646: putative protein dltD [K03740]
- CLH_0072: sensor histidine kinase [K14982; EC 2.7.13.3]
- CLH_0071: DNA-binding response regulator [K14983]
- CLH_2299: two-component sensor histidine kinase [K18345; EC 2.7.13.3]
- CLH_2007: putative lantibiotic biosynthesis sensor histidine kinase [K20487; EC 2.7.13.3]
- CLH_2008: putative lantibiotic biosynthesis regulatory protein [K20488]
- CLH_2011: antibiotic ABC transporter, ATP-binding protein [K20490]
- CLH_2010: putative lantibiotic ABC transporter, permease protein [K20491]
- CLH_2009: putative lantibiotic ABC transporter, permease protein [K20492]
- spo0A (CLH_2160): sporulation transcription factor Spo0A [K07699]
- CLH_3371: NAD-dependent malic enzyme [K00027; EC 1.1.1.38]
- CLH_0707: putative accessory gene regulator protein B [K07813]
- CLH_1354: putative accessory gene regulator protein B [K07813]
- CLH_1355: putative lipoprotein [K07800]
- CLH_0710: two-component sensor histidine kinase [K07706; EC 2.7.13.3]
- CLH_1068: hexose phosphate transport protein [K07784]
- csrA (CLH_0777): carbon storage regulator [K03563]
- csrA (CLH_3180): carbon storage regulator [K03563]
- CLH_0057: glutamine synthetase [K01915; EC 6.3.1.2]
- glnA (CLH_0982): glutamine synthetase, type I [K01915; EC 6.3.1.2]
- CLH_0090: sigma54 dependent transcriptional regulator, Fis family [K07714]
- CLH_1917: CoA-transferase, A subunit [K01034; EC 2.8.3.8, 2.8.3.9]
- CLH_1916: CoA-transferase, B subunit [K01035; EC 2.8.3.8, 2.8.3.9]
- CLH_1364: short-chain fatty acids transporter [K02106]
- CLH_0482: acetyl-CoA acetyltransferase [K00626; EC 2.3.1.9]
- rpoN (CLH_2816): RNA polymerase sigma-54 factor [K03092]
- CLH_0375: putative pilin [K02650]
- CLH_3053: prepilin peptidase-dependent [K02650]
- hupS (CLH_1595): [Ni/Fe] hydrogenase, small subunit [K06282; EC 1.12.99.6]
- hupL (CLH_1596): [Ni/Fe] hydrogenase, large subunit [K06281; EC 1.12.99.6]
- cheR (CLH_0765): chemotaxis protein methyltransferase, CheR [K00575; EC 2.1.1.80]
- CLH_0045: methyl-accepting chemotaxis sensory transducer [K03406]
- CLH_0628: methyl-accepting chemotaxis protein [K03406]
- CLH_0697: putative methyl-accepting chemotaxis sensory transducer [K03406]
- CLH_0953: putative membrane-associated methyl-accepting chemotaxis protein fused to hamp domain [K03406]
- CLH_1004: methyl-accepting chemotaxis protein [K03406]
- CLH_1607: methyl-accepting chemotaxis sensory transducer [K03406]
- CLH_1610: methyl-accepting chemotaxis protein [K03406]
- CLH_1655: membrane-associated methyl-accepting chemotaxis protein with hamp domain [K03406]
- CLH_1795: methyl-accepting chemotaxis protein [K03406]
- CLH_1876: methyl-accepting chemotaxis sensory transducer [K03406]
- CLH_1997: methyl-accepting chemotaxis protein [K03406]
- CLH_2362: methyl-accepting chemotaxis sensory transducer [K03406]
- CLH_2415: membrane associated methyl-accepting chemotaxis protein with hamp domain [K03406]
- CLH_2421: methyl-accepting chemotaxis protein [K03406]
- CLH_2567: methyl-accepting chemotaxis protein [K03406]
- CLH_2746: methyl-accepting chemotaxis sensory transducer [K03406]
- CLH_2786: methyl-accepting chemotaxis sensory protein [K03406]
- CLH_2898: methyl-accepting chemotaxis sensory transducer [K03406]
- CLH_2919: putative membrane-associated methyl-accepting chemotaxis protein fused to hamp domain [K03406]
- CLH_2954: membrane assosiated methyl-accepting chemotaxis protein with hamp domain [K03406]
- CLH_2955: putative methyl-accepting chemotaxis protein [K03406]
- CLH_2971: methyl-accepting chemotaxis protein [K03406]
- CLH_3030: methyl-accepting chemotaxis protein [K03406]
- CLH_3044: membrane associated methyl-accepting chemotaxis protein [K03406]
- cheW (CLH_0762): chemotaxis protein CheW [K03408]
- CLH_0769: chemotaxis signal transduction protein CheW [K03408]
- cheA (CLH_0766): chemotaxis protein CheA [K03407; EC 2.7.13.3]
- cheY (CLH_0768): chemotaxis protein CheY [K03413]
- CLH_0764: chemotaxis response regulator protein-glutamate methylesterase [K03412; EC 3.1.1.61, 3.5.1.44]
- CLH_1474: chemotaxis protein CheV [K03415]
- CLH_0663: CRP [K10914]
- CLH_1660: transcriptional regulatory protein [K07720]
- mnaA (CLH_0481): UDP-N-acetylglucosamine 2-epimerase [K01791; EC 5.1.3.14]
- CLH_0772: negative regulator of flagellin synthesis FlgM [K02398]
- CLH_1870: transporter, major facilitator family [K08177]
- CLH_2822: regulatory protein VanR
